One subsystem of AGORA 1.03 Bacteroides coprophilus DSM 18228, a genome-scale metabolic model of Bacteroides coprophilus DSM 18228: 18 reactions and 16 genes.

- Citrate <=> Isocitrate in the cytosol. Aconitase (EC 4.2.1.3), encoded by 547042.5.peg.749.
- cis-Aconitate + Water <=> Isocitrate in the cytosol. aconitase (half-reaction B, Isocitrate hydro-lyase) (EC 4.2.1.3), encoded by 547042.5.peg.749.
- Isocitrate + Nicotinamide adenine dinucleotide phosphate => 2-Oxoglutarate + carbon dioxide + Nicotinamide adenine dinucleotide phosphate - reduced in the cytosol. Isocitrate Dehydrogenase (NADP), encoded by 547042.5.peg.750.
- carbon dioxide + Reduced ferredoxin + Succinyl-CoA <=> 2-Oxoglutarate + Coenzyme A + Oxidized ferredoxin + proton in the cytosol. 2-oxoglutarate synthase (rev), encoded by (547042.5.peg.130 and 547042.5.peg.131) or (547042.5.peg.2399 and 547042.5.peg.2400 and 547042.5.peg.2401 and 547042.5.peg.2402).
- Citrate <=> cis-Aconitate + Water in the cytosol. aconitase (half-reaction A, Citrate hydro-lyase) (EC 4.2.1.3), encoded by 547042.5.peg.749.
- Citrate + Coenzyme A + proton <=> Acetyl-CoA + Water + Oxaloacetate in the cytosol. Oxaloacetate synthase, reversible, encoded by 547042.5.peg.751.
- (S)-malate(2-) + Nicotinamide adenine dinucleotide <=> proton + Nicotinamide adenine dinucleotide - reduced + Oxaloacetate in the cytosol. Malate Dehydrogenase (EC 1.1.1.299, 1.1.1.37), encoded by 547042.5.peg.2031.
- ATP + Oxaloacetate <=> ADP + carbon dioxide + Phosphoenolpyruvate in the cytosol. phosphoenolpyruvate carboxykinase, encoded by 547042.5.peg.133.
- ATP + Bicarbonate + pyruvate => ADP + proton + Oxaloacetate + hydrogenphosphate in the cytosol. pyruvate carboxylase (EC 6.4.1.1), encoded by 547042.5.peg.2963.
- Flavin adenine dinucleotide reduced + Ubiquinone-8 <=> Flavin adenine dinucleotide oxidized + Ubiquinol-8 in the cytosol. succinate dehyrdogenase, encoded by 547042.5.peg.111 and 547042.5.peg.112.
- Fumarate + Menaquinol 8 => Menaquinone 8 + Succinate in the cytosol. fumarate reductase, encoded by 547042.5.peg.111 and 547042.5.peg.112.
- Menaquinone 8 + Succinate => Fumarate + Menaquinol 8 in the cytosol. succinate dehydrogenase (irreversible) (menaquinone8), encoded by 547042.5.peg.110 and 547042.5.peg.111 and 547042.5.peg.112.
- 2-Demethylmenaquinol 8 + Fumarate => 2-Demethylmenaquinone 8 + Succinate in the cytosol. fumarate reductase (EC 1.3.99.1), encoded by 547042.5.peg.111 and 547042.5.peg.112.
- Flavin adenine dinucleotide oxidized + Succinate <=> Flavin adenine dinucleotide reduced + Fumarate in the cytosol. succinate dehydrogenase (EC 1.3.5.1), encoded by 547042.5.peg.111 and 547042.5.peg.112.
- Fumarate + Ubiquinol-8 => Ubiquinone-8 + Succinate in the cytosol. fumarate reductase, no gene assigned.
- Ubiquinone-8 + Succinate => Fumarate + Ubiquinol-8 in the cytosol. succinate dehydrogenase (irreversible), encoded by 547042.5.peg.111 and 547042.5.peg.112.
- Fumarate + Water <=> (S)-malate(2-) in the cytosol. Fumarase (EC 4.2.1.2), encoded by 547042.5.peg.2290.
- ATP + Coenzyme A + Succinate <=> ADP + hydrogenphosphate + Succinyl-CoA in the cytosol. succinyl-CoA synthetase (ADP-forming) (EC 6.2.1.5), no gene assigned.

Subsystem: Citric acid cycle